One subsystem of AGORA2 Blautia nov ERR1022426, a genome-scale metabolic model of Blautia nov ERR1022426, version 2.01: 4 reactions and 3 genes.

1. Dimethylallyltranstransferase, EC 2.5.1.1
   Dimethylallyl diphosphate + Isopentenyl diphosphate -> Geranyl diphosphate + Diphosphate  (cytosol)
   Genes: unknown genes and ERR1022426.contigs.RAST.CDS.1687

2. Geranyltranstransferase, EC 2.5.1.10
   Geranyl diphosphate + Isopentenyl diphosphate -> Farnesyl diphosphate + Diphosphate  (cytosol)
   Genes: ERR1022426.contigs.RAST.CDS.1687 and unknown genes

3. Farnesyltranstransferase, EC 2.5.1.29
   Farnesyl diphosphate + Isopentenyl diphosphate -> 2-trans,6-trans,10-trans-geranylgeranyl diphosphate(3-) + Diphosphate  (cytosol)
   Genes: ERR1022426.contigs.RAST.CDS.1300

4. Farnesyltranstransferase (Trans, Trans, Cis-Geranylgeranyl Diphosphate-Generating), EC 2.5.1.-
   Farnesyl diphosphate + Isopentenyl diphosphate -> Diphosphate + trans,trans,cis-Geranylgeranyl diphosphate  (cytosol)
   Genes: ERR1022426.contigs.RAST.CDS.354

Subsystem: Cholesterol metabolism